Path2Models BMID000000141397: Glutathione metabolism
Organism: Syntrophothermus lipocalidus (strain DSM 12680 / TGB-C1)
11 reactions and 8 genes.
The model assigns no subsystems; reactions are grouped by the KEGG pathway of their KEGG reaction, so a group may be only a fragment of its pathway. Arrows are two-way because the pipeline did not curate directions.

1. L-ornithine carboxy-lyase (putrescine-forming), EC 4.1.1.17
   H(+) + L-ornithinium(1+) <=> putrescine + CO(2)  (intracellular)
   Genes: Slip_1552 or MetaCyc_GHUR_1583_MONOMER
   KEGG R00670

2. Isocitrate:NADP+ oxidoreductase (decarboxylating), EC 1.1.1.42
   CO(2) + 2-oxoglutarate + NADPH <=> NADP(+) + isocitrate(3-)  (intracellular)
   Genes: Slip_0511
   KEGG R00267

3. D-glucose-6-phosphate:NADP+ 1-oxidoreductase, EC 1.1.1.49
   H(+) + 6-O-phosphono-D-glucono-1,5-lactone + NADPH <=> NADP(+) + beta-D-glucose 6-phosphate(2-)  (intracellular)
   KEGG R00835, R02736

4. 6-phospho-D-gluconate:NADP+ 2-oxidoreductase (decarboxylating), EC 1.1.1.-, 1.1.1.44
   CO(2) + D-ribulose 5-phosphate(2-) + NADPH <=> 6-phosphonatooxy-D-gluconate + NADP(+)  (intracellular)
   KEGG R01528

5. S-adenosylmethioninamine:putrescine 3-aminopropyltransferase, EC 2.5.1.16
   H(+) + spermidine(3+) + 5'-S-methyl-5'-thioadenosine <=> putrescine + S-adenosylmethioninaminium  (intracellular)
   Genes: Slip_1383 or Slip_1551 or MetaCyc_GHUR_1405_MONOMER or MetaCyc_GHUR_1582_MONOMER
   KEGG R01920

6. S-adenosylmethioninamine:spermidine 3-aminopropyltransferase, EC 2.5.1.16, 2.5.1.22
   H(+) + 5'-S-methyl-5'-thioadenosine + spermine(4+) <=> spermidine(3+) + S-adenosylmethioninaminium  (intracellular)
   Genes: Slip_1383 or Slip_1551 or MetaCyc_GHUR_1582_MONOMER
   KEGG R02869

7. S-adenosylmethioninamine:cadaverine 3-aminopropyltransferase, EC 2.5.1.16
   H(+) + 5'-S-methyl-5'-thioadenosine + aminopropylcadaverine <=> S-adenosylmethioninaminium + cadaverine  (intracellular)
   Genes: Slip_1383 or Slip_1551
   KEGG R08359

8. (5-L-Glutamyl)-L-amino-acid 5-glutamyltransferase (cyclizing), EC 2.3.2.4
   H(+) + an L-amino acid + 5-oxo-L-prolinate <=> 5-L-glutamyl amino acid  (intracellular)
   KEGG R03749

9. glutathione:L-amino-acid 5-glutamyltransferase, EC 2.3.2.2
   H(+) + an L-amino acid + glutathione <=> 5-L-glutamyl amino acid + L-cysteinylglycine  (intracellular)
   KEGG R01262

10. L-cysteinylglycine dipeptidase, EC 3.4.11.1, 3.4.11.2, 3.4.11.23, 3.4.13.-, 3.4.13.18, 3.4.13.3
   H2O + L-cysteinylglycine <=> glycine + L-cysteine zwitterion  (intracellular)
   KEGG R00899

11. 5-oxo-L-proline amidohydrolase (ATP-hydrolysing), EC 3.5.2.9
   2 H2O + ATP + 5-oxo-L-prolinate <=> H(+) + ADP + L-glutamate + phosphate  (intracellular)
   Genes: MetaCyc_GHUR_1093_MONOMER
   KEGG R00251

Genes: Slip_1383, Slip_1551, MetaCyc_GHUR_1405_MONOMER, MetaCyc_GHUR_1582_MONOMER, Slip_1552, MetaCyc_GHUR_1583_MONOMER, Slip_0511, MetaCyc_GHUR_1093_MONOMER